AGORA2 Blautia nov ERR2230152: Glycine, serine, alanine, and threonine metabolism
Organism: Blautia nov ERR2230152
12 reactions and 16 genes.

1. aspartate kinase, irreversible
   L-aspartate + ATP => 4-Phospho-L-aspartate + ADP  (cytosol)
   Genes: ERR2230152.contigs.RAST.CDS.1963 or ERR2230152.contigs.RAST.CDS.2092

2. aspartate-semialdehyde dehydrogenase, EC 1.2.1.11
   L-Aspartate 4-semialdehyde + Nicotinamide adenine dinucleotide phosphate + hydrogenphosphate <=> 4-Phospho-L-aspartate + proton + Nicotinamide adenine dinucleotide phosphate - reduced  (cytosol)
   Genes: ERR2230152.contigs.RAST.CDS.516

3. homoserine dehydrogenase (NADH), EC 1.1.1.3
   L-homoserine + Nicotinamide adenine dinucleotide <=> L-Aspartate 4-semialdehyde + proton + Nicotinamide adenine dinucleotide - reduced  (cytosol)
   Genes: ERR2230152.contigs.RAST.CDS.2091 or ERR2230152.contigs.RAST.CDS.3702

4. homoserine dehydrogenase (NADPH), EC 1.1.1.3
   L-homoserine + Nicotinamide adenine dinucleotide phosphate <=> L-Aspartate 4-semialdehyde + proton + Nicotinamide adenine dinucleotide phosphate - reduced  (cytosol)
   Genes: ERR2230152.contigs.RAST.CDS.3702 or ERR2230152.contigs.RAST.CDS.2091

5. homoserine kinase, EC 2.7.1.39
   ATP + L-homoserine => ADP + proton + O-phosphonato-L-homoserine(2-)  (cytosol)
   Genes: ERR2230152.contigs.RAST.CDS.3412

6. Threonine Synthase, EC 4.2.3.1
   Water + O-phosphonato-L-homoserine(2-) => hydrogenphosphate + L-threonine  (cytosol)
   Genes: ERR2230152.contigs.RAST.CDS.3480

7. Threonine aldolase
   L-threonine => Acetaldehyde + Glycine  (cytosol)
   Genes: ERR2230152.contigs.RAST.CDS.3242

8. L-threonine dehydrogenase, EC 1.1.1.103
   Nicotinamide adenine dinucleotide + L-threonine => L-2-amino-3-oxobutanoic acid + proton + Nicotinamide adenine dinucleotide - reduced  (cytosol)
   Genes: ERR2230152.contigs.RAST.CDS.4007

9. L-Threonine Deaminase, EC 4.3.1.19
   L-threonine => 2-Oxobutanoate + Ammonium  (cytosol)
   Genes: ERR2230152.contigs.RAST.CDS.2534

10. 3-Phospho-D-glycerateNAD+ 2-oxidoreductase, EC 1.1.1.95
   3-Phospho-D-glycerate + Nicotinamide adenine dinucleotide <=> 3-phosphonatooxypyruvate(3-) + proton + Nicotinamide adenine dinucleotide - reduced  (cytosol)
   Genes: ERR2230152.contigs.RAST.CDS.2250 or ERR2230152.contigs.RAST.CDS.2320 or ERR2230152.contigs.RAST.CDS.2476

11. Phosphoserine Transaminase, EC 2.6.1.52
   3-phosphonatooxypyruvate(3-) + L-glutamate => 2-Oxoglutarate + O-Phospho-L-serine  (cytosol)
   Genes: ERR2230152.contigs.RAST.CDS.2475

12. sarcosine oxidase, EC 1.5.3.1
   Water + O2 + Sarcosine => formaldehyde + Glycine + Hydrogen peroxide  (cytosol)
   Genes: (ERR2230152.contigs.RAST.CDS.2103 or ERR2230152.contigs.RAST.CDS.2102) and unknown gene